One subsystem of Mergem of iABA974 (mergem v1.1.0) (AzizBenA/iABA974_SoF1_GEM), a genome-scale metabolic model of an organism or community that the file does not name: 107 reactions and 8 genes.
The model file names no subsystems; reactions are grouped by the subsystem or pathway that their identifiers have in BiGG, VMH, KEGG or MetaCyc, so a group may be only a fragment of its pathway.

reaction | equation | compartment | EC | gene rule | PMID
3 hydroxyacyl CoA dehydratase  3 hydroxy  11Z  octadecenyl CoA | 3 hydroxy 11Z octadecenyl CoA ⇌ H2O + Trans cis octadeca 2 11 dienoyl CoA | cytosol | - | AAFOLC_21930 | -
Acyl CoA dehydrogenase  vaccenyl CoA | FAD + Vaccenyl coenzyme A ⇌ FADH2 + Trans cis octadeca 2 11 dienoyl CoA | cytosol | - | - | -
3 hydroxyacyl CoA dehydratase  3 hydroxy  9Z  hexadecenyl CoA | S 3 hydroxy 9Z hexadecenyl CoA ⇌ H2O + (E)-hexadec-2-enoyl-CoA | cytosol | - | AAFOLC_21930 | -
Acyl CoA dehydrogenase  cis hexadec 9 enoyl CoA | FAD + Hexadecenoyl-CoA (n-C16:1CoA) ⇌ FADH2 + (E)-hexadec-2-enoyl-CoA | cytosol | - | - | -
3 hydroxyacyl CoA dehydratase  3 hydroxy  7Z  tetradecenyl CoA | S 3 hydroxy 7Z tetradecenyl CoA ⇌ H2O + Trans cis tetradeca 2 7 dienoyl CoA | cytosol | - | AAFOLC_21930 | -
3 hydroxyacyl CoA dehydratase  3 hydroxy  5Z  dodedecenyl CoA | S 3 hydroxy 5Z dodedecenyl CoA ⇌ Trans cis dodedeca 2 5 dienoyl CoA + H2O | cytosol | - | AAFOLC_21930 | -
3 hydroxyacyl CoA dehydratase  3 hydroxy  5Z  tetradecenyl CoA | 3-hydroxy-(5Z)-dodecenoyl-CoA ⇌ H2O + Trans cis tetradeca 2 5 dienoyl CoA | cytosol | - | AAFOLC_21930 | -
3 hydroxyacyl CoA dehydratase  3 hydroxy  6Z  octadecenyl CoA | S 3 hydroxy 6Z octadecenyl CoA ⇌ H2O + Trans cis octadeca 2 6 dienoyl CoA | cytosol | - | AAFOLC_21930 | -
Acyl CoA dehydrogenase  petroselenyl CoA | FAD + Petroselenic coenzyme A ⇌ FADH2 + Trans cis octadeca 2 6 dienoyl CoA | cytosol | - | - | -
3 hydroxyacyl CoA dehydratase  3 hydroxy  4Z  hexadecenyl CoA | S 3 hydroxy 4Z hexadecenyl CoA ⇌ H2O + Trans cis hexadeca 2 4 dienoyl CoA | cytosol | - | AAFOLC_21930 | -
Acyl CoA dehydrogenase  cis hexadec 4 enoyl CoA | FAD + Cis hexadec 4 enoyl CoA ⇌ FADH2 + Trans cis hexadeca 2 4 dienoyl CoA | cytosol | - | - | -
3 hydroxyacyl CoA dehydratase  3 hydroxy  9Z 12Z  octadec dienyl CoA | S 3 hydroxy 9Z 12Z octadecedienyl CoA ⇌ H2O + Trans cis cis octadeca 2 9 12 trienoyl CoA | cytosol | - | AAFOLC_21930 | -
Acyl CoA dehydrogenase  linoleic coenzyme A | FAD + Linoleic coenzyme A ⇌ FADH2 + Trans cis cis octadeca 2 9 12 trienoyl CoA | cytosol | - | - | -
3 hydroxyacyl CoA dehydratase  3 hydroxy  7Z 10Z  hexadec dienyl CoA | 3-hydroxy-(7Z,10Z)-hexadecadienoyl-CoA ⇌ H2O + Trans cis cis hexadeca 2 7 10 trienoyl CoA | cytosol | - | AAFOLC_21930 | -
Acyl CoA dehydrogenase  cis cis hexadec 7 10 dienoyl CoA | FAD + Cis cis hexadec 7 10 dienoyl CoA ⇌ FADH2 + Trans cis cis hexadeca 2 7 10 trienoyl CoA | cytosol | - | - | -
3 hydroxyacyl CoA dehydratase  3 hydroxy  5Z 8Z  tetradec dienyl CoA | S 3 hydroxy 5Z 8Z tetradecedienyl CoA ⇌ H2O + Trans cis cis tetradec 2 5 8 trienoyl CoA | cytosol | - | AAFOLC_21930 | -
Acyl CoA dehydrogenase  cis cis tetradec 5 8 dienoyl CoA | FAD + Cis cis tetradec 5 8 dienoyl CoA ⇌ FADH2 + Trans cis cis tetradec 2 5 8 trienoyl CoA | cytosol | - | - | -
3 hydroxyacyl CoA dehydratase  3 hydroxy  6Z  dodedecenyl CoA | S 3 hydroxy 6Z dodedecenyl CoA ⇌ Trans cis dodedec 2 6 dienoyl CoA + H2O | cytosol | - | AAFOLC_21930 | -
3 hydroxyacyl CoA dehydratase  3 hydroxy  4Z  decenyl CoA | 3 Hydroxy 4Z decenoyl CoA ⇌ 2 trans 4 cis decadienoyl CoA + H2O | cytosol | - | AAFOLC_21930 | -
Fatty acid CoA ligase  octadecenoate transport via vectoral Co A coupling | ATP [cytosol] + CoA [cytosol] + H+ [periplasm] + Vaccenic acid [periplasm] → AMP [cytosol] + H+ [cytosol] + Diphosphate [cytosol] + Vaccenyl coenzyme A [cytosol] | several | - | AAFOLC_02280 | -
Palmitoyl Coenzyme A Hydrolase | H2O + Vaccenyl coenzyme A → CoA + H+ + Vaccenic acid | cytosol | - | AAFOLC_00890 | -
Fatty acid CoA ligase  petroselenic acid transport via vectoral Co A coupling | ATP [cytosol] + CoA [cytosol] + H+ [periplasm] + Petroselaidic acid [periplasm] → AMP [cytosol] + H+ [cytosol] + Diphosphate [cytosol] + Petroselenic coenzyme A [cytosol] | several | - | AAFOLC_02280 | -
Fatty acid CoA ligase  linoleic acid transport via vectoral Co A coupling | ATP [cytosol] + CoA [cytosol] + H+ [periplasm] + Linoleic acid (all cis C18:2) n-6 [periplasm] → AMP [cytosol] + H+ [cytosol] + Linoleic coenzyme A [cytosol] + Diphosphate [cytosol] | several | - | AAFOLC_02280 | -
Linoleoyl-CoA hydrolase (18:2(9Z,12Z)) | H2O + Linoleic coenzyme A → CoA + H+ + Linoleic acid (all cis C18:2) n-6 | cytosol | 3.1.2.2 | AAFOLC_00890 | -
Fatty acid  CoA ligase  heptanoate transport via vectoral Co A coupling | ATP [cytosol] + CoA [cytosol] + H+ [periplasm] + Heptanoate [periplasm] → AMP [cytosol] + H+ [cytosol] + Heptanoyl-COA [cytosol] + Diphosphate [cytosol] | several | - | AAFOLC_02280 | -
Acyl CoA dehydrogenase  heptanoyl CoA | FAD + Heptanoyl-COA ⇌ FADH2 + Hep 2 enoyl CoA | cytosol | - | - | -
3 hydroxyacyl CoA dehydratase  3 hydroxyheptanoyl CoA | H2O + Hep 2 enoyl CoA ⇌ 3 Hydroxyheptanoyl CoA | cytosol | - | AAFOLC_21930 | -
3 hydroxyacyl CoA dehydrogenase   3 oxoheptaryl CoA | 3 Hydroxyheptanoyl CoA + NAD+ → 3 oxoheptanoyl CoA + H+ + NADH | cytosol | - | AAFOLC_17940 | -
Fatty acid CoA thioesterase  heptanoate | H2O + Heptanoyl-COA → CoA + H+ + Heptanoate | cytosol | - | AAFOLC_00890 | -
Acyl-CoA synthetase (7:0) | ATP + CoA + Heptanoate → AMP + Heptanoyl-COA + Diphosphate | cytosol | - | - | -
Fatty acid  CoA ligase  nonanoic acid transport via vectoral Co A coupling | ATP [cytosol] + CoA [cytosol] + H+ [periplasm] + Nonanoate [periplasm] → AMP [cytosol] + H+ [cytosol] + Nonanoyl CoA [cytosol] + Diphosphate [cytosol] | several | - | AAFOLC_02280 | -
Acyl CoA dehydrogenase  nonanoyl CoA | FAD + Nonanoyl CoA ⇌ FADH2 + Nona 2 enoyl CoA | cytosol | - | - | -
3 hydroxyacyl CoA dehydratase  3 hydroxynonanoyl CoA | H2O + Nona 2 enoyl CoA ⇌ 3 Hydroxynonanoyl CoA | cytosol | - | AAFOLC_21930 | -
3 hydroxyacyl CoA dehydrogenase  3 oxononaryl CoA | 3 Hydroxynonanoyl CoA + NAD+ → 3 Oxononanoyl CoA + H+ + NADH | cytosol | - | AAFOLC_17940 | -
Fatty acid CoA thioesterase  nonanoate | H2O + Nonanoyl CoA → CoA + H+ + Nonanoate | cytosol | - | AAFOLC_00890 | -
Fatty acid  CoA ligase  nonanoic acid | ATP + CoA + Nonanoate → AMP + Nonanoyl CoA + Diphosphate | cytosol | - | - | -
Fatty acid  CoA ligase  Phenyl decanoate transport via vectoral Co A coupling | ATP [cytosol] + CoA [cytosol] + H+ [periplasm] + 10 Phenyldecanoic acid [periplasm] → AMP [cytosol] + H+ [cytosol] + Phenyl Decanoyl CoA Phe C100CoA [cytosol] + Diphosphate [cytosol] | several | - | AAFOLC_02280 | -
Acyl CoA dehydrogenase  Phenyldecanoyl CoA | FAD + Phenyl Decanoyl CoA Phe C100CoA ⇌ FADH2 + Phenyl deca 2 enoyl CoA | cytosol | - | AAFOLC_17070 | -
3 hydroxyacyl CoA dehydratase  3 hydroxyphenyldecanoyl CoA | H2O + Phenyl deca 2 enoyl CoA ⇌ 3 Hydroxyphenyldecanoyl CoA | cytosol | - | AAFOLC_21930 | -
3 hydroxyacyl CoA dehydrogenase  3 oxophenydecanoyl CoA | 3 Hydroxyphenyldecanoyl CoA + NAD+ → 3 Oxophenyldecanoyl CoA + H+ + NADH | cytosol | - | - | -
Fatty acid  CoA ligase  Phenyl pentanoate transport via vectoral Co A coupling | ATP [cytosol] + CoA [cytosol] + H+ [periplasm] + 5 phenylvaleric acid [periplasm] → AMP [cytosol] + H+ [cytosol] + Diphosphate [cytosol] + Phenyl Pentanoyl CoA Phe C50CoA [cytosol] | several | - | AAFOLC_02280 | -
Acyl CoA dehydrogenase  Phenylpentanoyl CoA | FAD + Phenyl Pentanoyl CoA Phe C50CoA ⇌ FADH2 + Phenyl pent 2 enoyl CoA | cytosol | - | AAFOLC_17070 | -
3 hydroxyacyl CoA dehydratase  3 hydroxyphenylpentanoyl CoA | H2O + Phenyl pent 2 enoyl CoA ⇌ 3 Hydroxyphenylpentanoyl CoA | cytosol | - | AAFOLC_21930 | -
3 hydroxyacyl CoA dehydrogenase  3 oxophenypentanoyl CoA | 3 Hydroxyphenylpentanoyl CoA + NAD+ → 3 Oxophenylpentanoyl CoA + H+ + NADH | cytosol | - | - | -
Acetyl CoA C acyltransferase  3 oxophenylpentaoyl CoA | 3 Oxophenylpentanoyl CoA + CoA → Acetyl-CoA + 3 Phenyl propionyl CoA Phe C30 CoA | cytosol | - | - | -
Fatty acid synthase  n C80   lumped reaction | Acetyl-CoA + 8 H+ + 3 Malonyl CoA + 6 NADPH → 3 CO2 + 4 CoA + 2 H2O + 6 NADP+ + Octanoate (n-C8:0) | cytosol | 2.3.1.85 | AAFOLC_03545 | -
Fatty acid synthase  n C100 | 3 H+ + Malonyl CoA + 2 NADPH + Octanoate (n-C8:0) → CO2 + CoA + Decanoate (n-C10:0) + H2O + 2 NADP+ | cytosol | 2.3.1.85 | AAFOLC_03545 | -
Fatty acid synthase  n C120 | Decanoate (n-C10:0) + 3 H+ + Malonyl CoA + 2 NADPH → CO2 + CoA + Dodecanoate (n-C12:0) + H2O + 2 NADP+ | cytosol | 2.3.1.85 | AAFOLC_03545 | -
Fatty acid synthase  n C140 | Dodecanoate (n-C12:0) + 3 H+ + Malonyl CoA + 2 NADPH → CO2 + CoA + H2O + 2 NADP+ + Tetradecanoate (n-C14:0) | cytosol | 2.3.1.85 | AAFOLC_03545 | -
Fatty acid synthase  n C160 | 3 H+ + Malonyl CoA + 2 NADPH + Tetradecanoate (n-C14:0) → CO2 + CoA + H2O + Hexadecanoate (n-C16:0) + 2 NADP+ | cytosol | 2.3.1.85 | AAFOLC_03545 | -
Fatty acid synthase  n C180 | 3 H+ + Hexadecanoate (n-C16:0) + Malonyl CoA + 2 NADPH → CO2 + CoA + H2O + 2 NADP+ + Octadecanoate (n-C18:0) | cytosol | 2.3.1.85 | AAFOLC_03545 | - Closed in the default model.
Fatty acid oxidation (octadecanoate) | ATP + 9 CoA + 8 FAD + 8 H2O + 8 NAD+ + Octadecanoate (n-C18:0) → 9 Acetyl-CoA + AMP + 8 FADH2 + 8 H+ + 8 NADH + Diphosphate | cytosol | - | - | -
Fatty acid synthase  n C181 | 4 H+ + Hexadecanoate (n-C16:0) + Malonyl CoA + 3 NADPH + O2 → CO2 + CoA + 3 H2O + 3 NADP+ + Octadecenoate (n-C18:1) | cytosol | - | AAFOLC_03545 | -
Fatty acid synthase  n C161 | 4 H+ + Malonyl CoA + 3 NADPH + O2 + Tetradecanoate (n-C14:0) → CO2 + CoA + 3 H2O + Hexadecenoate (n-C16:1) + 3 NADP+ | cytosol | - | AAFOLC_03545 | -
HDECH | 1-hexadecanoyl-sn-glycerol 3-phosphate + H2O ⇌ Glycerol 3-phosphate + 3 H+ + Hexadecenoate (n-C16:1) | cytosol | - | - | -
Acyl CoA dehydrogenase  Phenylpropionyl CoA | FAD + 3 Phenyl propionyl CoA Phe C30 CoA ⇌ Cinnamoyl CoA + FADH2 | cytosol | - | AAFOLC_17070 | -
Cinnamoyl CoA Hydrolase | Cinnamoyl CoA + H2O → Trans-Cinnamate + CoA + H+ | cytosol | - | - | -
Fatty acid  CoA ligase  Phenyl hexanoate transport via vectoral Co A coupling | ATP [cytosol] + CoA [cytosol] + H+ [periplasm] + 6 Phenylhexanoic acid [periplasm] → AMP [cytosol] + H+ [cytosol] + Phenyl Hexanoyl CoA Phe C160CoA [cytosol] + Diphosphate [cytosol] | several | - | AAFOLC_02280 | -
Acyl CoA dehydrogenase  Phenylhexanoyl CoA | FAD + Phenyl Hexanoyl CoA Phe C160CoA ⇌ FADH2 + Phenyl hexa 2 enoyl CoA | cytosol | - | AAFOLC_17070 | -
3 hydroxyacyl CoA dehydratase  3 hydroxyphenylhexanoyl CoA | H2O + Phenyl hexa 2 enoyl CoA ⇌ 3 Hydroxyphenylhexanoyl CoA | cytosol | - | AAFOLC_21930 | -
3 hydroxyacyl CoA dehydrogenase  3 oxophenyhexanoyl CoA | 3 Hydroxyphenylhexanoyl CoA + NAD+ → 3 Oxophenylhexanoyl CoA + H+ + NADH | cytosol | - | - | -
Acetyl CoA C acyltransferase  3 oxophenylhexanoyl CoA | 3 Oxophenylhexanoyl CoA + CoA → Acetyl-CoA + 4 Phenyl butyryl CoA Phe C4CoA | cytosol | - | - | -
Acyl CoA dehydrogenase  Phenylbutyryl CoA | FAD + 4 Phenyl butyryl CoA Phe C4CoA ⇌ FADH2 + 4 Phenyl but 2 enoyl CoA | cytosol | - | AAFOLC_17070 | -
3 hydroxyacyl CoA dehydratase  3 hydroxyphenylbutyryl CoA | H2O + 4 Phenyl but 2 enoyl CoA ⇌ 3 Hydroxyphenylbutanoyl CoA | cytosol | - | AAFOLC_21930 | -
3 hydroxyacyl CoA dehydrogenase  3 oxophenybutyryl CoA | 3 Hydroxyphenylbutanoyl CoA + NAD+ → 3 Oxophenylbutanoyl CoA + H+ + NADH | cytosol | - | - | -
Fatty acid  CoA ligase  Phenyl heptanoate transport via vectoral Co A coupling | ATP [cytosol] + CoA [cytosol] + H+ [periplasm] + 7 Phenylheptanoic acid [periplasm] → AMP [cytosol] + H+ [cytosol] + Phenyl Heptanoyl CoA Phe C70CoA [cytosol] + Diphosphate [cytosol] | several | - | AAFOLC_02280 | -
Acyl CoA dehydrogenase  Phenylheptanoyl CoA | FAD + Phenyl Heptanoyl CoA Phe C70CoA ⇌ FADH2 + Phenyl hepta 2 enoyl CoA | cytosol | - | AAFOLC_17070 | -
3 hydroxyacyl CoA dehydratase  3 hydroxyphenylheptanoyl CoA | H2O + Phenyl hepta 2 enoyl CoA ⇌ 3 Hydroxyphenylheptanoyl CoA | cytosol | - | AAFOLC_21930 | -
3 hydroxyacyl CoA dehydrogenase  3 oxophenyheptanoyl CoA | 3 Hydroxyphenylheptanoyl CoA + NAD+ → 3 Oxophenylheptanoyl CoA + H+ + NADH | cytosol | - | - | -
Fatty acid  CoA ligase  Phenyl octanoate transport via vectoral Co A coupling | ATP [cytosol] + CoA [cytosol] + H+ [periplasm] + 8 Phenyloctanoic acid [periplasm] → AMP [cytosol] + H+ [cytosol] + Phenyl Octanoyl CoA Phe C80CoA [cytosol] + Diphosphate [cytosol] | several | - | AAFOLC_02280 | -
Acyl CoA dehydrogenase  Phenyloctanoyl CoA | FAD + Phenyl Octanoyl CoA Phe C80CoA ⇌ FADH2 + Phenyl octa 2 enoyl CoA | cytosol | - | AAFOLC_17070 | -
3 hydroxyacyl CoA dehydratase  3 hydroxyphenyloctanoyl CoA | H2O + Phenyl octa 2 enoyl CoA ⇌ 3 Hydroxyphenyloctanoyl CoA | cytosol | - | AAFOLC_21930 | -
3 hydroxyacyl CoA dehydrogenase  3 oxophenyoctanoyl CoA | 3 Hydroxyphenyloctanoyl CoA + NAD+ → 3 Oxophenyloctanoyl CoA + H+ + NADH | cytosol | - | - | -
Fatty acid  CoA ligase  Phenyl nonanoate transport via vectoral Co A coupling | ATP [cytosol] + CoA [cytosol] + H+ [periplasm] + 9 Phenylnonanoic acid [periplasm] → AMP [cytosol] + H+ [cytosol] + Phenyl nonanoyl CoA Phe C90CoA [cytosol] + Diphosphate [cytosol] | several | - | AAFOLC_02280 | -
Acyl CoA dehydrogenase  Phenylnonanoyl CoA | FAD + Phenyl nonanoyl CoA Phe C90CoA ⇌ FADH2 + Phenyl nona 2 enoyl CoA | cytosol | - | AAFOLC_17070 | -
3 hydroxyacyl CoA dehydratase  3 hydroxyphenylnonanoyl CoA | H2O + Phenyl nona 2 enoyl CoA ⇌ 3 Hydroxyphenylnonanoyl CoA | cytosol | - | AAFOLC_21930 | -
3 hydroxyacyl CoA dehydrogenase  3 oxophenynonanoyl CoA | 3 Hydroxyphenylnonanoyl CoA + NAD+ → 3 Oxophenylnonanoyl CoA + H+ + NADH | cytosol | - | - | -
Fatty acid  CoA ligase  6 acetylthiohexanoate transport via vectoral Co A coupling | 6 acetylthiohexanoic acid [periplasm] + ATP [cytosol] + CoA [cytosol] + H+ [periplasm] → 6 Acetylthiohexanoyl CoA [cytosol] + AMP [cytosol] + H+ [cytosol] + Diphosphate [cytosol] | several | - | AAFOLC_02280 | -
Acyl CoA dehydrogenase  6 acetylthiohexanoyl CoA | 6 Acetylthiohexanoyl CoA + FAD ⇌ 6 acetylthiohex 2 enoyl CoA + FADH2 | cytosol | - | - | -
3 hydroxyacyl CoA dehydratase  3 hydroxy 6 acetylthiohexanoyl CoA | 6 acetylthiohex 2 enoyl CoA + H2O ⇌ 3 Hydroxy 6 acetylthiohexanoyl CoA | cytosol | - | AAFOLC_21930 | -
3 hydroxyacyl CoA dehydrogenase  3 oxo 6acetylthiohexanoyl CoA | 3 Hydroxy 6 acetylthiohexanoyl CoA + NAD+ → 3 Oxo 6 acetylthiohexanoyl CoA + H+ + NADH | cytosol | - | AAFOLC_17940 | -
Acetyl CoA C acyltransferase  3 oxo 6 acetylthiohexanoyl CoA | 3 Oxo 6 acetylthiohexanoyl CoA + CoA → 4 Acetylthiobutanoyl CoA + Acetyl-CoA | cytosol | - | - | -
Acyl CoA dehydrogenase  4 acetylthiobutanoyl CoA | 4 Acetylthiobutanoyl CoA + FAD ⇌ 4 acetylthiobut 2 enoyl CoA + FADH2 | cytosol | - | - | -
3 hydroxyacyl CoA dehydratase  3 hydroxy 4 acetylthiobutanoyl CoA | 4 acetylthiobut 2 enoyl CoA + H2O ⇌ 3 Hydroxy 4 acetylthiobutanyl CoA | cytosol | - | AAFOLC_21930 | -
3 hydroxyacyl CoA dehydrogenase  3 oxo  11Z  octadecenyl CoA | 3 hydroxy 11Z octadecenyl CoA + NAD+ → 3 oxo 11Z octadecenyl CoA + H+ + NADH | cytosol | - | AAFOLC_17940 | -
Acetyl CoA C acyltransferase  cis hexadec 9 enoyl CoA | 3 oxo 11Z octadecenyl CoA + CoA → Acetyl-CoA + Hexadecenoyl-CoA (n-C16:1CoA) | cytosol | - | - | -
3 hydroxyacyl CoA dehydrogenase  3 oxo  9Z  hexadecenyl CoA | S 3 hydroxy 9Z hexadecenyl CoA + NAD+ → 3 oxo 9Z hexadecenyl CoA + H+ + NADH | cytosol | - | AAFOLC_17940 | -
Acetyl CoA C acyltransferase  cis tetradec 7 enoyl CoA | 3 oxo 9Z hexadecenyl CoA + CoA → Acetyl-CoA + Tetradecenoyl-CoA (n-C14:1CoA) | cytosol | - | - | -
3 hydroxyacyl CoA dehydrogenase  3 oxo  7Z  tetradecenyl CoA | S 3 hydroxy 7Z tetradecenyl CoA + NAD+ → 3 oxo 7Z tetradecenyl CoA + H+ + NADH | cytosol | - | AAFOLC_17940 | -
3 hydroxyacyl CoA dehydrogenase  3 oxo  5Z  dodedecenyl CoA | S 3 hydroxy 5Z dodedecenyl CoA + NAD+ → 3 oxo 5Z dodedecenyl CoA + H+ + NADH | cytosol | - | AAFOLC_17940 | -
3 hydroxyacyl CoA dehydrogenase  3 oxo  5Z  tetradecenyl CoA | 3-hydroxy-(5Z)-dodecenoyl-CoA + NAD+ → 3 oxo 5Z tetradecenyl CoA + H+ + NADH | cytosol | - | AAFOLC_17940 | -
3 hydroxyacyl CoA dehydrogenase  3 oxo  6Z  octadecenyl CoA | S 3 hydroxy 6Z octadecenyl CoA + NAD+ → 3 oxo 6Z octadecenyl CoA + H+ + NADH | cytosol | - | AAFOLC_17940 | -
Acetyl CoA C acyltransferase  cis hexadec 4 enoyl CoA | 3 oxo 6Z octadecenyl CoA + CoA → Acetyl-CoA + Cis hexadec 4 enoyl CoA | cytosol | - | - | -
3 hydroxyacyl CoA dehydrogenase  3 oxo  4Z  hexadecenyl CoA | S 3 hydroxy 4Z hexadecenyl CoA + NAD+ → 3 oxo 4Z hexadecenyl CoA + H+ + NADH | cytosol | - | AAFOLC_17940 | -
Acetyl CoA C acyltransferase  cis tetradec 2 enoyl CoA | 3 oxo 4Z hexadecenyl CoA + CoA → Acetyl-CoA + Cis tetradec 2 enoyl CoATetradecenoyl CoA n C141 2Z CoA | cytosol | - | - | -
Cis trans enoyl CoA isomerase  cis tetradec 2 enoyl CoA | Cis tetradec 2 enoyl CoATetradecenoyl CoA n C141 2Z CoA ⇌ Trans-Tetradec-2-enoyl-CoA | cytosol | - | - | -
3 hydroxyacyl CoA dehydrogenase  3 oxo  9Z 12Z  octadec dienyl CoA | S 3 hydroxy 9Z 12Z octadecedienyl CoA + NAD+ → 3 oxo 9Z 12Z octadec dienyl CoA + H+ + NADH | cytosol | - | AAFOLC_17940 | -
Acetyl CoA C acyltransferase  cis cis hexadec 7 10 dienoyl CoA | 3 oxo 9Z 12Z octadec dienyl CoA + CoA → Acetyl-CoA + Cis cis hexadec 7 10 dienoyl CoA | cytosol | - | - | -
3 hydroxyacyl CoA dehydrogenase  3 oxo  7Z 10Z  hexadec dienyl CoA | 3-hydroxy-(7Z,10Z)-hexadecadienoyl-CoA + NAD+ → 3-oxo-(7Z,10Z)-hexadecadienoyl-CoA + H+ + NADH | cytosol | - | AAFOLC_17940 | -
Acetyl CoA C acyltransferase  cis cis tetradec 5 8 dienoyl CoA | 3-oxo-(7Z,10Z)-hexadecadienoyl-CoA + CoA → Acetyl-CoA + Cis cis tetradec 5 8 dienoyl CoA | cytosol | - | - | -
3 hydroxyacyl CoA dehydrogenase  3 oxo  5Z 8Z  tetradec dienyl CoA | S 3 hydroxy 5Z 8Z tetradecedienyl CoA + NAD+ → 3 oxo 5Z 8Z tetradec dienyl CoA + H+ + NADH | cytosol | - | AAFOLC_17940 | -
3 hydroxyacyl CoA dehydrogenase  3 oxo  6Z  dodedecenyl CoA | S 3 hydroxy 6Z dodedecenyl CoA + NAD+ → 3 oxo 6Z dodedecenyl CoA + H+ + NADH | cytosol | - | AAFOLC_17940 | -
3 hydroxyacyl CoA dehydrogenase  3 oxo  4Z  decenyl CoA | 3 Hydroxy 4Z decenoyl CoA + NAD+ → 3 oxo 4Z decenoyl CoA + H+ + NADH | cytosol | - | AAFOLC_17940 | -
Malonyl-CoA Decarboxylase cytoplasmic | H+ + Malonyl CoA → Acetyl-CoA + CO2 | cytosol | 4.1.1.9 | AAFOLC_07955 or AAFOLC_11640 | -
PLIPA1E160 | H2O + Phosphatidylethanolamine (dihexadecanoyl, n-C16:0) → 2-Acyl-sn-glycero-3-phosphoethanolamine (n-C16:0) + H+ + Hexadecanoate (n-C16:0) | cytosol | 3.1.1.32 | - | -
Fatty acid CoA thioesterase  pentanoate | H2O + Pentanoyl-CoA → CoA + H+ + Pentanoate | cytosol | - | AAFOLC_00890 | -
Fatty acid  CoA ligase  pentanoate | ATP + CoA + Pentanoate → AMP + Diphosphate + Pentanoyl-CoA | cytosol | - | - | -

Subsystem: Fatty Acid Metabolism